Fructose and mannose metabolism - Streptococcus agalactiae NGBS061
KEGG pathway sage00051
Organism: Streptococcus agalactiae NGBS061 (Prokaryotes > Bacteria > Bacilli > Streptococcus)
Derived from the reference map by orthology, which does not show that the pathway is active here.
Class: Metabolism > Carbohydrate metabolism

Reactions:
D-Fructose 6-phosphate <=> D-Mannose 6-phosphate. D-Mannose 6-phosphate <=> D-Fructose 6-phosphate (R00772, EC 5.3.1.8). Catalysed by mannose-6-phosphate isomerase: EN72_09115.
D-Fructose => D-Fructose 6-phosphate. ATP + D-Fructose <=> ADP + D-Fructose 6-phosphate (R00760, EC 2.7.1.4). Catalysed by fructokinase: EN72_09120.
D-Fructose 6-phosphate => D-Fructose 1,6-bisphosphate. ATP + D-Fructose 6-phosphate <=> ADP + D-Fructose 1,6-bisphosphate (R00756, EC 2.7.1.11). Catalysed by 6-phosphofructokinase 1: EN72_05300.
D-Fructose 1,6-bisphosphate => D-Fructose 6-phosphate. D-Fructose 1,6-bisphosphate + H2O <=> D-Fructose 6-phosphate + Orthophosphate (R00762, EC 3.1.3.11). Catalysed by fructose-1,6-bisphosphatase III: EN72_02965.
D-Fructose 1,6-bisphosphate <=> D-Glyceraldehyde 3-phosphate. D-Fructose 1,6-bisphosphate <=> Glycerone phosphate + D-Glyceraldehyde 3-phosphate (R01068, EC 4.1.2.13). Catalysed by fructose-bisphosphate aldolase, class II: EN72_00905.
D-Glyceraldehyde 3-phosphate <=> Glycerone phosphate (R01015, EC 5.3.1.1). Catalysed by triosephosphate isomerase (TIM): EN72_04555.
D-Fructose 1-phosphate <=> Glycerone phosphate + D-Glyceraldehyde (R02568, EC 4.1.2.13). Catalysed by fructose-bisphosphate aldolase, class II: EN72_00905.
D-Fructose 1-phosphate => D-Fructose 1,6-bisphosphate. ATP + D-Fructose 1-phosphate <=> ADP + D-Fructose 1,6-bisphosphate (R13203, EC 2.7.1.56). Catalysed by 1-phosphofructokinase: EN72_07495.
D-Fructose => D-Fructose 1-phosphate. Protein N(pi)-phospho-L-histidine + D-Fructose <=> Protein histidine + D-Fructose 1-phosphate (R03232, EC 2.7.1.202). Catalysed by fructose PTS system EIIA component: EN72_09420; fructose PTS system EIIB component: EN72_09425; fructose PTS system EIIBC or EIIC component: EN72_07490, EN72_09415.
D-Mannose => D-Mannose 6-phosphate. Protein N(pi)-phospho-L-histidine + D-Mannose <=> Protein histidine + D-Mannose 6-phosphate (R02630, EC 2.7.1.191). Catalysed by mannose PTS system EIIA component: EN72_10235; mannose PTS system EIIAB component: EN72_02165; mannose PTS system EIIC component: EN72_02160; mannose PTS system EIID component: EN72_02155, EN72_10220.
D-Allulose 6-phosphate <=> D-Fructose 6-phosphate (R09031, EC 5.1.3.-). Catalysed by D-allulose-6-phosphate 3-epimerase: EN72_09410.
